Fructose and mannose metabolism in Achromobacter xylosoxidans A8
Subsystem of AGORA 1.03 Achromobacter xylosoxidans A8, a genome-scale metabolic model of Achromobacter xylosoxidans A8. It holds 10 reactions and 12 genes.

1. D-Fructose 1-Phosphate D-Glyceraldehyde-3-Phosphate-Lyase (FBA2), EC 4.1.2.13
   D-Fructose 1-phosphate <=> Dihydroxyacetone phosphate + D-Glyceraldehyde  (cytosol)
   Genes: g.3268.peg.4657

2. L-fuculose 1-phosphate aldolase (FCLPA), EC 4.1.2.17
   L-Fuculose 1-phosphate <=> Dihydroxyacetone phosphate + (S)-lactaldehyde  (cytosol)
   Genes: g.3268.peg.3720

3. Rhamnulose-1-phosphate aldolase (RMPA), EC 4.1.2.19
   L-Rhamnulose 1-phosphate <=> Dihydroxyacetone phosphate + (S)-lactaldehyde  (cytosol)
   Genes: g.3268.peg.4811

4. Triokinase (TRIOK), EC 2.7.1.28
   ATP + D-Glyceraldehyde => ADP + Glyceraldehyde 3-phosphate + H+  (cytosol)
   Genes: g.3268.peg.6008 or g.3268.peg.6334

5. Mannose-1-Phosphate Guanylyltransferase (GDP) (MAN1PT2), EC 2.7.7.22
   GDP + H+ + D-Mannose 1-phosphate => GDP-alpha-D-mannose(2-) + phosphate  (cytosol)
   Genes: ((g.3268.peg.3433)) or ((g.3268.peg.3433))

6. GDP-D-Mannose Dehydratase (GMAND), EC 4.2.1.47
   GDP-alpha-D-mannose(2-) => GDP-4-dehydro-6-deoxy-alpha-D-mannose(2-) + H2O  (cytosol)
   Genes: g.3268.peg.3432

7. GDP-L-Fucose Synthase (GFUCS), EC 1.1.1.271
   GDP-4-dehydro-6-deoxy-alpha-D-mannose(2-) + H+ + NADPH => GDP-L-fucose(2-) + NADP+  (cytosol)
   Genes: g.3268.peg.3555

8. Mannose-6-Phosphate Isomerase (MAN6PI), EC 5.3.1.8
   D-Mannose 6-phosphate <=> D-Fructose 6-phosphate  (cytosol)
   Genes: g.3268.peg.1614 or g.3268.peg.4768

9. D-Fructose-6-phosphate D-erythrose-4-phosphate-lyase (F6PE4PL)
   D-Fructose 6-phosphate + phosphate => Acetyl phosphate + D-Erythrose 4-phosphate + H2O  (cytosol)
   Genes: g.3268.peg.4811

10. xylose isomerase (XYLI2), EC 5.3.1.5
   D-glucose <=> D-Fructose  (cytosol)
   Genes: g.3268.peg.3818 or g.3268.peg.5167

Genes: g.3268.peg.4811, g.3268.peg.4657, g.3268.peg.3720, g.3268.peg.3555, g.3268.peg.3432, g.3268.peg.3433, g.3268.peg.1614, g.3268.peg.4768, g.3268.peg.6008, g.3268.peg.6334, g.3268.peg.3818, g.3268.peg.5167